AGORA 1.03 Neisseria flavescens SK114: Terpenoid backbone biosynthesis
Organism: Neisseria flavescens SK114
17 reactions and 11 genes.

1. 1-deoxy-D-xylulose 5-phosphate synthase, EC 2.2.1.7
   Glyceraldehyde 3-phosphate + proton + pyruvate => carbon dioxide + 1-deoxy-D-xylulose 5-phosphate  (cytosol)
   Genes: 596320.3.peg.849

2. 1-deoxy-D-xylulose reductoisomerase, reversible
   1-deoxy-D-xylulose 5-phosphate + proton + Nicotinamide adenine dinucleotide phosphate - reduced <=> 2-C-methyl-D-erythritol 4-phosphate + Nicotinamide adenine dinucleotide phosphate  (cytosol)
   Genes: g.2606.peg.833

3. 2-C-methyl-D-erythritol 4-phosphate cytidylyltransferase, EC 2.7.7.60
   2-C-methyl-D-erythritol 4-phosphate + CTP + proton => 4-(cytidine 5-diphospho)-2-C-methyl-D-erythritol + Diphosphate  (cytosol)
   Genes: g.2606.peg.1290

4. 4-(cytidine 5-diphospho)-2-C-methyl-D-erythritol kinase, EC 2.7.1.148
   4-(cytidine 5-diphospho)-2-C-methyl-D-erythritol + ATP => 2-phospho-4-(cytidine 5-diphospho)-2-C-methyl-D-erythritol + ADP + proton  (cytosol)
   Genes: g.2606.peg.296

5. 2-C-methyl-D-erythritol 2,4-cyclodiphosphate synthase, EC 4.6.1.12
   2-phospho-4-(cytidine 5-diphospho)-2-C-methyl-D-erythritol => 2-C-methyl-D-erythritol 2,4-cyclodiphosphate + CMP  (cytosol)
   Genes: g.2606.peg.1688

6. 2C-methyl-D-erythritol 2,4 cyclodiphosphate dehydratase
   2-C-methyl-D-erythritol 2,4-cyclodiphosphate + Nicotinamide adenine dinucleotide - reduced => 1-hydroxy-2-methyl-2-(E)-butenyl 4-diphosphate + Water + Nicotinamide adenine dinucleotide  (cytosol)
   Genes: g.2606.peg.1235

7. 1-hydroxy-2-methyl-2-(E)-butenyl 4-diphosphate reductase (dmpp), EC 1.17.1.2
   1-hydroxy-2-methyl-2-(E)-butenyl 4-diphosphate + proton + Nicotinamide adenine dinucleotide - reduced => Dimethylallyl diphosphate + Water + Nicotinamide adenine dinucleotide  (cytosol)
   Genes: g.2606.peg.89

8. 4-hydroxy-3-methylbut-2-enyl diphosphate reductase (NADP), reversible
   1-hydroxy-2-methyl-2-(E)-butenyl 4-diphosphate + proton + Nicotinamide adenine dinucleotide phosphate - reduced <=> Dimethylallyl diphosphate + Water + Nicotinamide adenine dinucleotide phosphate  (cytosol)
   Genes: g.2606.peg.89

9. 1-hydroxy-2-methyl-2-(E)-butenyl 4-diphosphate reductase (ipdp), EC 1.17.1.2
   1-hydroxy-2-methyl-2-(E)-butenyl 4-diphosphate + proton + Nicotinamide adenine dinucleotide - reduced => Water + Isopentenyl diphosphate + Nicotinamide adenine dinucleotide  (cytosol)
   Genes: g.2606.peg.89

10. geranylgeranyltranstransferase, EC 2.5.1.81
   2-trans,6-trans,10-trans-geranylgeranyl diphosphate(3-) + Isopentenyl diphosphate => all-trans-Pentaprenyl diphosphate + Diphosphate  (cytosol)
   Genes: g.2606.peg.1887 or g.2606.peg.1517

11. trans-pentaprenyltranstransferase, EC 2.5.1.-
   Isopentenyl diphosphate + all-trans-Pentaprenyl diphosphate => all-trans-Hexaprenyl diphosphate + Diphosphate  (cytosol)
   Genes: g.2606.peg.1887 or g.2606.peg.1517

12. trans-hexaprenyltranstransferase, EC 2.5.1.-
   all-trans-Hexaprenyl diphosphate + Isopentenyl diphosphate => all-trans-Heptaprenyl diphosphate + Diphosphate  (cytosol)
   Genes: g.2606.peg.1517 or g.2606.peg.1887

13. all-trans-Heptaprenyltransferase
   all-trans-Heptaprenyl diphosphate + Isopentenyl diphosphate => all-trans-Octaprenyl diphosphate + Diphosphate  (cytosol)
   Genes: g.2606.peg.1887 or g.2606.peg.1517

14. isopentenyl-diphosphateNAD(P)+ oxidoreductase
   1-hydroxy-2-methyl-2-(E)-butenyl 4-diphosphate + proton + Nicotinamide adenine dinucleotide phosphate - reduced => Water + Isopentenyl diphosphate + Nicotinamide adenine dinucleotide phosphate  (cytosol)
   Genes: g.2606.peg.89

15. geranylgeranyltransferase
   2 2-trans,6-trans,10-trans-geranylgeranyl diphosphate(3-) <=> Prephytoene diphosphate + Diphosphate  (cytosol)
   Genes: g.2606.peg.692 or g.2606.peg.339

16. geranylgeranyltransferase
   Prephytoene diphosphate <=> Phytoene + Diphosphate  (cytosol)
   Genes: g.2606.peg.339 or g.2606.peg.692

17. geranylgeranyltransferase
   Prephytoene diphosphate <=> 15-cis-Phytoene + Diphosphate  (cytosol)
   Genes: g.2606.peg.339 or g.2606.peg.692